# Metabolic pathways - Azoarcus sp. CIB (part 2 of 9)
KEGG pathway azi01100
Organism: Azoarcus sp. CIB (Prokaryotes > Bacteria > Betaproteobacteria > Azoarcus)
Genes are placed on KEGG's reference pathway by orthology. The organism may not use every step.

[Valine/isoleucine biosynthesis, pyruvate => valine / 2-oxobutanoate => isoleucine (module M00019, complete in this genome)]
(5) 3-Methyl-2-oxobutanoic acid <=> L-Valine. L-Valine + 2-Oxoglutarate <=> 3-Methyl-2-oxobutanoic acid + L-Glutamate (R01214, EC 2.6.1.42). Catalysed by branched-chain amino acid aminotransferase: AzCIB_0904.
(6) New starting compound: 2-Oxobutanoate <=> (S)-2-Aceto-2-hydroxybutanoate. Pyruvate + 2-Oxobutanoate <=> (S)-2-Aceto-2-hydroxybutanoate + CO2 (R08648, EC 2.2.1.6). Catalysed by acetolactate synthase I/II/III large subunit: AzCIB_3049, AzCIB_3525; acetolactate synthase I/III small subunit: AzCIB_3048, AzCIB_3526.
(7) (S)-2-Aceto-2-hydroxybutanoate <=> (R)-3-Hydroxy-3-methyl-2-oxopentanoate (R05069, EC 1.1.1.86). Catalysed by ketol-acid reductoisomerase: AzCIB_3527.
(8) (R)-3-Hydroxy-3-methyl-2-oxopentanoate => (R)-2,3-Dihydroxy-3-methylpentanoate. (R)-2,3-Dihydroxy-3-methylpentanoate + NADP+ <=> (R)-3-Hydroxy-3-methyl-2-oxopentanoate + NADPH + H+ (R05068, EC 1.1.1.86). Catalysed by ketol-acid reductoisomerase: AzCIB_3527.
(9) (R)-2,3-Dihydroxy-3-methylpentanoate <=> (S)-3-Methyl-2-oxopentanoic acid. (R)-2,3-Dihydroxy-3-methylpentanoate <=> (S)-3-Methyl-2-oxopentanoic acid + H2O (R05070, EC 4.2.1.9). Catalysed by dihydroxy-acid dehydratase: AzCIB_1411, AzCIB_3925.
(10) (S)-3-Methyl-2-oxopentanoic acid <=> L-Isoleucine. L-Isoleucine + 2-Oxoglutarate <=> (S)-3-Methyl-2-oxopentanoic acid + L-Glutamate (R02199, EC 2.6.1.42). Catalysed by branched-chain amino acid aminotransferase: AzCIB_0904.

[De novo purine biosynthesis, PRPP + glutamine => IMP (module M00048, complete in this genome)]
(1) 5-Phospho-alpha-D-ribose 1-diphosphate + L-Glutamine <=> 5-Phosphoribosylamine. 5-Phosphoribosylamine + Diphosphate + L-Glutamate <=> L-Glutamine + 5-Phospho-alpha-D-ribose 1-diphosphate + H2O (R01072, EC 2.4.2.14). Catalysed by amidophosphoribosyltransferase: AzCIB_3030.
(2) 5-Phosphoribosylamine <=> 5'-Phosphoribosylglycinamide. ATP + 5-Phosphoribosylamine + Glycine <=> ADP + Orthophosphate + 5'-Phosphoribosylglycinamide (R04144, EC 6.3.4.13). Catalysed by phosphoribosylamine---glycine ligase: AzCIB_0796.
(3) 5'-Phosphoribosylglycinamide <=> 5'-Phosphoribosyl-N-formylglycinamide. 10-Formyltetrahydrofolate + 5'-Phosphoribosylglycinamide <=> Tetrahydrofolate + 5'-Phosphoribosyl-N-formylglycinamide (R04325, EC 2.1.2.2). Catalysed by phosphoribosylglycinamide formyltransferase 1: AzCIB_3558.
(4) 5'-Phosphoribosyl-N-formylglycinamide <=> 2-(Formamido)-N1-(5'-phosphoribosyl)acetamidine. ATP + 5'-Phosphoribosyl-N-formylglycinamide + L-Glutamine + H2O <=> ADP + Orthophosphate + 2-(Formamido)-N1-(5'-phosphoribosyl)acetamidine + L-Glutamate (R04463, EC 6.3.5.3). Catalysed by phosphoribosylformylglycinamidine synthase: AzCIB_1985.
(5) 2-(Formamido)-N1-(5'-phosphoribosyl)acetamidine <=> Aminoimidazole ribotide. ATP + 2-(Formamido)-N1-(5'-phosphoribosyl)acetamidine <=> ADP + Orthophosphate + Aminoimidazole ribotide (R04208, EC 6.3.3.1). Catalysed by phosphoribosylformylglycinamidine cyclo-ligase: AzCIB_3509.
(6) Aminoimidazole ribotide <=> 5-Carboxyamino-1-(5-phospho-D-ribosyl)imidazole. ATP + Aminoimidazole ribotide + HCO3- <=> ADP + Orthophosphate + 5-Carboxyamino-1-(5-phospho-D-ribosyl)imidazole (R07404, EC 6.3.4.18). Catalysed by 5-(carboxyamino)imidazole ribonucleotide synthase: AzCIB_0994.
(7) 5-Carboxyamino-1-(5-phospho-D-ribosyl)imidazole <=> 1-(5-Phospho-D-ribosyl)-5-amino-4-imidazolecarboxylate (R07405, EC 5.4.99.18). Catalysed by 5-(carboxyamino)imidazole ribonucleotide mutase: AzCIB_0993.
(8) 1-(5-Phospho-D-ribosyl)-5-amino-4-imidazolecarboxylate <=> 1-(5'-Phosphoribosyl)-5-amino-4-(N-succinocarboxamide)-imidazole. ATP + 1-(5-Phospho-D-ribosyl)-5-amino-4-imidazolecarboxylate + L-Aspartate <=> ADP + Orthophosphate + 1-(5'-Phosphoribosyl)-5-amino-4-(N-succinocarboxamide)-imidazole (R04591, EC 6.3.2.6). Catalysed by phosphoribosylaminoimidazole-succinocarboxamide synthase: AzCIB_0837.
(9) 1-(5'-Phosphoribosyl)-5-amino-4-(N-succinocarboxamide)-imidazole <=> 1-(5'-Phosphoribosyl)-5-amino-4-imidazolecarboxamide. 1-(5'-Phosphoribosyl)-5-amino-4-(N-succinocarboxamide)-imidazole <=> Fumarate + 1-(5'-Phosphoribosyl)-5-amino-4-imidazolecarboxamide (R04559, EC 4.3.2.2). Catalysed by adenylosuccinate lyase: AzCIB_3772.
(10) 1-(5'-Phosphoribosyl)-5-amino-4-imidazolecarboxamide <=> 1-(5'-Phosphoribosyl)-5-formamido-4-imidazolecarboxamide. 10-Formyltetrahydrofolate + 1-(5'-Phosphoribosyl)-5-amino-4-imidazolecarboxamide <=> Tetrahydrofolate + 1-(5'-Phosphoribosyl)-5-formamido-4-imidazolecarboxamide (R04560, EC 2.1.2.3). Catalysed by phosphoribosylaminoimidazolecarboxamide formyltransferase / IMP cyclohydrolase: AzCIB_0797.
(11) 1-(5'-Phosphoribosyl)-5-formamido-4-imidazolecarboxamide <=> IMP. IMP + H2O <=> 1-(5'-Phosphoribosyl)-5-formamido-4-imidazolecarboxamide (R01127, EC 3.5.4.10). Catalysed by phosphoribosylaminoimidazolecarboxamide formyltransferase / IMP cyclohydrolase: AzCIB_0797.

[Heme biosynthesis, plants and bacteria, glutamate => heme (module M00121, complete in this genome)]
(1) L-Glutamate <=> L-Glutamyl-tRNA(Glu). tRNA(Glu) + L-Glutamate + ATP <=> L-Glutamyl-tRNA(Glu) + Diphosphate + AMP (R05578, EC 6.1.1.17). Catalysed by glutamyl-tRNA synthetase: AzCIB_1598.
(2) L-Glutamyl-tRNA(Glu) <=> (S)-4-Amino-5-oxopentanoate. L-Glutamyl-tRNA(Glu) + NADPH + H+ <=> (S)-4-Amino-5-oxopentanoate + tRNA(Glu) + NADP+ (R04109, EC 1.2.1.70). Catalysed by glutamyl-tRNA reductase: AzCIB_0779.
(3) (S)-4-Amino-5-oxopentanoate <=> 5-Aminolevulinate. 5-Aminolevulinate <=> (S)-4-Amino-5-oxopentanoate (R02272, EC 5.4.3.8). Catalysed by glutamate-1-semialdehyde 2,1-aminomutase: AzCIB_3880.
(4) 5-Aminolevulinate <=> Porphobilinogen. 2 5-Aminolevulinate <=> Porphobilinogen + 2 H2O (R00036, EC 4.2.1.24). Catalysed by porphobilinogen synthase: AzCIB_0866, AzCIB_2309.
(5) Porphobilinogen <=> Hydroxymethylbilane. 4 Porphobilinogen + H2O <=> Hydroxymethylbilane + 4 Ammonia (R00084, EC 2.5.1.61). Catalysed by hydroxymethylbilane synthase: AzCIB_0791.
(6) Hydroxymethylbilane <=> Uroporphyrinogen III. Hydroxymethylbilane <=> Uroporphyrinogen III + H2O (R03165, EC 4.2.1.75). Catalysed by uroporphyrinogen-III synthase: AzCIB_0792.
(7) Uroporphyrinogen III <=> Coproporphyrinogen III. Uroporphyrinogen III <=> Coproporphyrinogen III + 4 CO2 (R03197, EC 4.1.1.37). Catalysed by uroporphyrinogen decarboxylase: AzCIB_4711.
(8) Coproporphyrinogen III <=> Protoporphyrinogen IX. Coproporphyrinogen III + Oxygen <=> Protoporphyrinogen IX + 2 CO2 + 2 H2O (R03220, EC 1.3.3.3). Catalysed by coproporphyrinogen III oxidase: AzCIB_0795. Alternatively: Coproporphyrinogen III + 2 S-Adenosyl-L-methionine <=> Protoporphyrinogen IX + 2 CO2 + 2 L-Methionine + 2 5'-Deoxyadenosine (R06895, EC 1.3.98.3). Catalysed by oxygen-independent coproporphyrinogen III oxidase: AzCIB_3091.
(9) Protoporphyrinogen IX <=> Protoporphyrin. Protoporphyrinogen IX + 3 Acceptor <=> Protoporphyrin + 3 Reduced acceptor (R12605, EC 1.3.99.-). Catalysed by protoporphyrinogen IX oxidase: AzCIB_3901.
(10) Protoporphyrin <=> Heme. Protoporphyrin + Fe2+ <=> Heme + 2 H+ (R00310, EC 4.98.1.1). Catalysed by protoporphyrin/coproporphyrin ferrochelatase: AzCIB_3017.

[Glycolysis (Embden-Meyerhof pathway), glucose => pyruvate (module M00001, complete in this genome)]
(1) alpha-D-Glucose <=> alpha-D-Glucose 6-phosphate. ATP + alpha-D-Glucose <=> ADP + alpha-D-Glucose 6-phosphate (R01786, EC 2.7.1.2). Catalysed by glucokinase: AzCIB_1304.
(2) alpha-D-Glucose 6-phosphate <=> D-Fructose 6-phosphate (R13199, EC 5.3.1.9). Catalysed by glucose-6-phosphate isomerase: AzCIB_1267.
(3) D-Fructose 6-phosphate <=> D-Fructose 1,6-bisphosphate. ATP + D-Fructose 6-phosphate <=> ADP + D-Fructose 1,6-bisphosphate (R00756, EC 2.7.1.11). Catalysed by ATP-dependent phosphofructokinase / diphosphate-dependent phosphofructokinase: AzCIB_3133.
(4) D-Fructose 1,6-bisphosphate <=> Glycerone phosphate + D-Glyceraldehyde 3-phosphate (R01068, EC 4.1.2.13). Catalysed by fructose-bisphosphate aldolase, class II: AzCIB_0845.
(5) Glycerone phosphate <=> D-Glyceraldehyde 3-phosphate. D-Glyceraldehyde 3-phosphate <=> Glycerone phosphate (R01015, EC 5.3.1.1). Catalysed by triosephosphate isomerase (TIM): AzCIB_2998.
(6) D-Glyceraldehyde 3-phosphate <=> 3-Phospho-D-glyceroyl phosphate. D-Glyceraldehyde 3-phosphate + Orthophosphate + NAD+ <=> 3-Phospho-D-glyceroyl phosphate + NADH + H+ (R01061, EC 1.2.1.12). Catalysed by glyceraldehyde 3-phosphate dehydrogenase (phosphorylating): AzCIB_0851.
(7) 3-Phospho-D-glyceroyl phosphate <=> 3-Phospho-D-glycerate. ATP + 3-Phospho-D-glycerate <=> ADP + 3-Phospho-D-glyceroyl phosphate (R01512, EC 2.7.2.3). Catalysed by phosphoglycerate kinase: AzCIB_0850.
(8) 3-Phospho-D-glycerate <=> 2-Phospho-D-glycerate. 2-Phospho-D-glycerate <=> 3-Phospho-D-glycerate (R01518, EC 5.4.2.11, 5.4.2.12). Catalysed by 2,3-bisphosphoglycerate-dependent phosphoglycerate mutase: AzCIB_0878; 2,3-bisphosphoglycerate-independent phosphoglycerate mutase: AzCIB_4596; 2,3-bisphosphoglycerate-dependent phosphoglycerate mutase: AzCIB_0886.
(9) 2-Phospho-D-glycerate <=> Phosphoenolpyruvate. 2-Phospho-D-glycerate <=> Phosphoenolpyruvate + H2O (R00658, EC 4.2.1.11). Catalysed by enolase 1/2/3: AzCIB_1974.
(10) Phosphoenolpyruvate <=> Pyruvate. ATP + Pyruvate <=> ADP + Phosphoenolpyruvate (R00200, EC 2.7.1.40). Catalysed by pyruvate kinase: AzCIB_0847, AzCIB_3437.

[Lysine biosynthesis, succinyl-DAP pathway, aspartate => lysine (module M00016, complete in this genome)]
(1) L-Aspartate <=> 4-Phospho-L-aspartate. ATP + L-Aspartate <=> ADP + 4-Phospho-L-aspartate (R00480, EC 2.7.2.4). Catalysed by aspartate kinase: AzCIB_3550.
(2) 4-Phospho-L-aspartate <=> L-Aspartate 4-semialdehyde. L-Aspartate 4-semialdehyde + Orthophosphate + NADP+ <=> 4-Phospho-L-aspartate + NADPH + H+ (R02291, EC 1.2.1.11). Catalysed by aspartate-semialdehyde dehydrogenase: AzCIB_3041.
(3) L-Aspartate 4-semialdehyde <=> (2S,4S)-4-Hydroxy-2,3,4,5-tetrahydrodipicolinate. L-Aspartate 4-semialdehyde + Pyruvate <=> (2S,4S)-4-Hydroxy-2,3,4,5-tetrahydrodipicolinate + H2O (R10147, EC 4.3.3.7). Catalysed by 4-hydroxy-tetrahydrodipicolinate synthase: AzCIB_3578.
(4) (2S,4S)-4-Hydroxy-2,3,4,5-tetrahydrodipicolinate <=> 2,3,4,5-Tetrahydrodipicolinate. 2,3,4,5-Tetrahydrodipicolinate + NAD+ + H2O <=> (2S,4S)-4-Hydroxy-2,3,4,5-tetrahydrodipicolinate + NADH + H+ (R04198, EC 1.17.1.8). Catalysed by 4-hydroxy-tetrahydrodipicolinate reductase: AzCIB_3011. Alternatively: 2,3,4,5-Tetrahydrodipicolinate + NADP+ + H2O <=> (2S,4S)-4-Hydroxy-2,3,4,5-tetrahydrodipicolinate + NADPH + H+ (R04199, EC 1.17.1.8). Catalysed by 4-hydroxy-tetrahydrodipicolinate reductase: AzCIB_3011.
(5) 2,3,4,5-Tetrahydrodipicolinate <=> N-Succinyl-2-L-amino-6-oxoheptanedioate. Succinyl-CoA + 2,3,4,5-Tetrahydrodipicolinate + H2O <=> CoA + N-Succinyl-2-L-amino-6-oxoheptanedioate (R04365, EC 2.3.1.117). Catalysed by 2,3,4,5-tetrahydropyridine-2,6-dicarboxylate N-succinyltransferase: AzCIB_2760.
(6) N-Succinyl-2-L-amino-6-oxoheptanedioate <=> N-Succinyl-LL-2,6-diaminoheptanedioate. N-Succinyl-LL-2,6-diaminoheptanedioate + 2-Oxoglutarate <=> N-Succinyl-2-L-amino-6-oxoheptanedioate + L-Glutamate (R04475, EC 2.6.1.17). Catalysed by acetylornithine/N-succinyldiaminopimelate aminotransferase: AzCIB_3126; N-succinyldiaminopimelate aminotransferase: AzCIB_2759.
(7) N-Succinyl-LL-2,6-diaminoheptanedioate <=> LL-2,6-Diaminoheptanedioate. N-Succinyl-LL-2,6-diaminoheptanedioate + H2O <=> Succinate + LL-2,6-Diaminoheptanedioate (R02734, EC 3.5.1.18). Catalysed by succinyl-diaminopimelate desuccinylase: AzCIB_2762.
(8) LL-2,6-Diaminoheptanedioate <=> meso-2,6-Diaminoheptanedioate (R02735, EC 5.1.1.7). Catalysed by diaminopimelate epimerase: AzCIB_0469.
(9) meso-2,6-Diaminoheptanedioate <=> L-Lysine. meso-2,6-Diaminoheptanedioate <=> L-Lysine + CO2 (R00451, EC 4.1.1.20). Catalysed by diaminopimelate decarboxylase: AzCIB_3658, AzCIB_4171.

[Pimeloyl-ACP biosynthesis, BioC-BioH pathway, malonyl-ACP => pimeloyl-ACP (module M00572, complete in this genome)]
(1) Malonyl-[acyl-carrier protein] <=> Malonyl-[acp] methyl ester. S-Adenosyl-L-methionine + Malonyl-[acyl-carrier protein] <=> S-Adenosyl-L-homocysteine + Malonyl-[acp] methyl ester (R09543, EC 2.1.1.197). Catalysed by malonyl-CoA O-methyltransferase: AzCIB_0868, AzCIB_2207.
(2) Malonyl-[acp] methyl ester <=> 3-Ketoglutaryl-[acp] methyl ester. Malonyl-[acp] methyl ester + Malonyl-[acyl-carrier protein] <=> 3-Ketoglutaryl-[acp] methyl ester + CO2 + Acyl-carrier protein (R10115, EC 2.3.1.179, 2.3.1.41). Catalysed by 3-oxoacyl-[acyl-carrier-protein] synthase I: AzCIB_1910; 3-oxoacyl-[acyl-carrier-protein] synthase II: AzCIB_1763, AzCIB_2799.
(3) 3-Ketoglutaryl-[acp] methyl ester <=> 3-Hydroxyglutaryl-[acp] methyl ester. 3-Ketoglutaryl-[acp] methyl ester + NADPH + H+ <=> 3-Hydroxyglutaryl-[acp] methyl ester + NADP+ (R10116, EC 1.1.1.100). Catalysed by 3-oxoacyl-[acyl-carrier protein] reductase: AzCIB_1477, AzCIB_1615, AzCIB_1913, AzCIB_2310, AzCIB_2415, AzCIB_2466, AzCIB_2510, AzCIB_2541, AzCIB_2801.
(4) 3-Hydroxyglutaryl-[acp] methyl ester <=> Enoylglutaryl-[acp] methyl ester. 3-Hydroxyglutaryl-[acp] methyl ester <=> Enoylglutaryl-[acp] methyl ester + H2O (R10117, EC 4.2.1.59). Catalysed by 3-hydroxyacyl-[acyl-carrier-protein] dehydratase: AzCIB_1902, AzCIB_2214.
(5) Enoylglutaryl-[acp] methyl ester <=> Glutaryl-[acp] methyl ester. Enoylglutaryl-[acp] methyl ester + NADPH + H+ <=> Glutaryl-[acp] methyl ester + NADP+ (R10118, EC 1.3.1.10). Catalysed by enoyl-[acyl-carrier protein] reductase I: AzCIB_1559, AzCIB_1831.
(6) Glutaryl-[acp] methyl ester <=> 3-Ketopimeloyl-[acp] methyl ester. Glutaryl-[acp] methyl ester + Malonyl-[acyl-carrier protein] <=> 3-Ketopimeloyl-[acp] methyl ester + CO2 + Acyl-carrier protein (R10119, EC 2.3.1.179, 2.3.1.41). Catalysed by 3-oxoacyl-[acyl-carrier-protein] synthase I: AzCIB_1910; 3-oxoacyl-[acyl-carrier-protein] synthase II: AzCIB_1763, AzCIB_2799.
(7) 3-Ketopimeloyl-[acp] methyl ester <=> 3-Hydroxypimeloyl-[acp] methyl ester. 3-Ketopimeloyl-[acp] methyl ester + NADPH + H+ <=> 3-Hydroxypimeloyl-[acp] methyl ester + NADP+ (R10120, EC 1.1.1.100). Catalysed by 3-oxoacyl-[acyl-carrier protein] reductase: AzCIB_1477, AzCIB_1615, AzCIB_1913, AzCIB_2310, AzCIB_2415, AzCIB_2466, AzCIB_2510, AzCIB_2541, AzCIB_2801.
(8) 3-Hydroxypimeloyl-[acp] methyl ester <=> Enoylpimeloyl-[acp] methyl ester. 3-Hydroxypimeloyl-[acp] methyl ester <=> Enoylpimeloyl-[acp] methyl ester + H2O (R10121, EC 4.2.1.59). Catalysed by 3-hydroxyacyl-[acyl-carrier-protein] dehydratase: AzCIB_1902, AzCIB_2214.
(9) Enoylpimeloyl-[acp] methyl ester <=> Pimeloyl-[acyl-carrier protein] methyl ester. Enoylpimeloyl-[acp] methyl ester + NADPH + H+ <=> Pimeloyl-[acyl-carrier protein] methyl ester + NADP+ (R10122, EC 1.3.1.10). Catalysed by enoyl-[acyl-carrier protein] reductase I: AzCIB_1559, AzCIB_1831.
(10) Pimeloyl-[acyl-carrier protein] methyl ester <=> Pimeloyl-[acyl-carrier protein]. Pimeloyl-[acyl-carrier protein] methyl ester + H2O <=> Pimeloyl-[acyl-carrier protein] + Methanol (R09725, EC 3.1.1.85). Catalysed by pimeloyl-[acyl-carrier protein] methyl ester esterase: AzCIB_2206.

[Riboflavin biosynthesis, plants and bacteria, GTP => riboflavin/FMN/FAD (module M00125, complete in this genome)]
(1) GTP <=> 2,5-Diamino-6-(5-phospho-D-ribosylamino)pyrimidin-4(3H)-one. GTP + 4 H2O <=> Formate + 2,5-Diamino-6-(5-phospho-D-ribosylamino)pyrimidin-4(3H)-one + 2 Orthophosphate (R00425, EC 3.5.4.25). Catalysed by GTP cyclohydrolase II: AzCIB_2554; 3,4-dihydroxy 2-butanone 4-phosphate synthase / GTP cyclohydrolase II: AzCIB_0363.
(2) 2,5-Diamino-6-(5-phospho-D-ribosylamino)pyrimidin-4(3H)-one <=> 5-Amino-6-(5'-phosphoribosylamino)uracil. 2,5-Diamino-6-(5-phospho-D-ribosylamino)pyrimidin-4(3H)-one + H2O <=> 5-Amino-6-(5'-phosphoribosylamino)uracil + Ammonia (R03459, EC 3.5.4.26). Catalysed by diaminohydroxyphosphoribosylaminopyrimidine deaminase / 5-amino-6-(5-phosphoribosylamino)uracil reductase: AzCIB_0883.
(3) 5-Amino-6-(5'-phosphoribosylamino)uracil <=> 5-Amino-6-(5'-phospho-D-ribitylamino)uracil. 5-Amino-6-(5'-phospho-D-ribitylamino)uracil + NADP+ <=> 5-Amino-6-(5'-phosphoribosylamino)uracil + NADPH + H+ (R03458, EC 1.1.1.193). Catalysed by diaminohydroxyphosphoribosylaminopyrimidine deaminase / 5-amino-6-(5-phosphoribosylamino)uracil reductase: AzCIB_0883.
(4) 5-Amino-6-(5'-phospho-D-ribitylamino)uracil <=> 5-Amino-6-(1-D-ribitylamino)uracil. 5-Amino-6-(5'-phospho-D-ribitylamino)uracil + H2O <=> 5-Amino-6-(1-D-ribitylamino)uracil + Orthophosphate (R07280, EC 3.1.3.104). Catalysed by FMN hydrolase / 5-amino-6-(5-phospho-D-ribitylamino)uracil phosphatase: AzCIB_1221.
(5) New starting compound: D-Ribulose 5-phosphate <=> L-3,4-Dihydroxybutan-2-one 4-phosphate. D-Ribulose 5-phosphate <=> L-3,4-Dihydroxybutan-2-one 4-phosphate + Formate (R07281, EC 4.1.99.12). Catalysed by 3,4-dihydroxy 2-butanone 4-phosphate synthase / GTP cyclohydrolase II: AzCIB_0363.
(6) 5-Amino-6-(1-D-ribitylamino)uracil + L-3,4-Dihydroxybutan-2-one 4-phosphate <=> 6,7-Dimethyl-8-(D-ribityl)lumazine. 5-Amino-6-(1-D-ribitylamino)uracil + L-3,4-Dihydroxybutan-2-one 4-phosphate <=> 6,7-Dimethyl-8-(D-ribityl)lumazine + 2 H2O + Orthophosphate (R04457, EC 2.5.1.78). Catalysed by 6,7-dimethyl-8-ribityllumazine synthase: AzCIB_0362.
(7) 6,7-Dimethyl-8-(D-ribityl)lumazine <=> Riboflavin. 2 6,7-Dimethyl-8-(D-ribityl)lumazine <=> Riboflavin + 5-Amino-6-(1-D-ribitylamino)uracil (R00066, EC 2.5.1.9). Catalysed by riboflavin synthase: AzCIB_0364.
(8) Riboflavin <=> FMN. ATP + Riboflavin <=> ADP + FMN (R00549, EC 2.7.1.26). Catalysed by riboflavin kinase / FMN adenylyltransferase: AzCIB_3305.
(9) FMN <=> FAD. ATP + FMN <=> Diphosphate + FAD (R00161, EC 2.7.7.2). Catalysed by riboflavin kinase / FMN adenylyltransferase: AzCIB_3305.

[Histidine biosynthesis, PRPP => histidine (module M00026, complete in this genome)]
(1) 5-Phospho-alpha-D-ribose 1-diphosphate <=> 1-(5-Phospho-D-ribosyl)-ATP. 1-(5-Phospho-D-ribosyl)-ATP + Diphosphate <=> ATP + 5-Phospho-alpha-D-ribose 1-diphosphate (R01071, EC 2.4.2.17). Catalysed by ATP phosphoribosyltransferase: AzCIB_0655; ATP phosphoribosyltransferase regulatory subunit: AzCIB_0730.
(2) 1-(5-Phospho-D-ribosyl)-ATP <=> Phosphoribosyl-AMP. 1-(5-Phospho-D-ribosyl)-ATP + H2O <=> Phosphoribosyl-AMP + Diphosphate (R04035, EC 3.6.1.31). Catalysed by phosphoribosyl-ATP pyrophosphohydrolase: AzCIB_0663.
(3) Phosphoribosyl-AMP <=> 5-(5-Phospho-D-ribosylaminoformimino)-1-(5-phosphoribosyl)-imidazole-4-carboxamide. Phosphoribosyl-AMP + H2O <=> 5-(5-Phospho-D-ribosylaminoformimino)-1-(5-phosphoribosyl)-imidazole-4-carboxamide (R04037, EC 3.5.4.19). Catalysed by phosphoribosyl-AMP cyclohydrolase: AzCIB_0662.
(4) 5-(5-Phospho-D-ribosylaminoformimino)-1-(5-phosphoribosyl)-imidazole-4-carboxamide <=> N-(5'-Phospho-D-1'-ribulosylformimino)-5-amino-1-(5''-phospho-D-ribosyl)-4-imidazolecarboxamide (R04640, EC 5.3.1.16). Catalysed by phosphoribosylformimino-5-aminoimidazole carboxamide ribotide isomerase: AzCIB_0660.
(5) N-(5'-Phospho-D-1'-ribulosylformimino)-5-amino-1-(5''-phospho-D-ribosyl)-4-imidazolecarboxamide <=> D-erythro-1-(Imidazol-4-yl)glycerol 3-phosphate. N-(5'-Phospho-D-1'-ribulosylformimino)-5-amino-1-(5''-phospho-D-ribosyl)-4-imidazolecarboxamide + L-Glutamine <=> D-erythro-1-(Imidazol-4-yl)glycerol 3-phosphate + 1-(5'-Phosphoribosyl)-5-amino-4-imidazolecarboxamide + L-Glutamate (R04558, EC 4.3.2.10). Catalysed by imidazole glycerol-phosphate synthase subunit HisF: AzCIB_0661; imidazole glycerol-phosphate synthase subunit HisH: AzCIB_0659.
(6) D-erythro-1-(Imidazol-4-yl)glycerol 3-phosphate <=> 3-(Imidazol-4-yl)-2-oxopropyl phosphate. D-erythro-1-(Imidazol-4-yl)glycerol 3-phosphate <=> 3-(Imidazol-4-yl)-2-oxopropyl phosphate + H2O (R03457, EC 4.2.1.19). Catalysed by imidazoleglycerol-phosphate dehydratase: AzCIB_0658.
(7) 3-(Imidazol-4-yl)-2-oxopropyl phosphate <=> L-Histidinol phosphate. L-Histidinol phosphate + 2-Oxoglutarate <=> 3-(Imidazol-4-yl)-2-oxopropyl phosphate + L-Glutamate (R03243, EC 2.6.1.9). Catalysed by histidinol-phosphate aminotransferase: AzCIB_0657, AzCIB_4351.
(8) L-Histidinol phosphate <=> L-Histidinol. Reaction R03013. No gene is listed for this step.
(9) L-Histidinol <=> L-Histidinal. L-Histidinol + NAD+ <=> L-Histidinal + NADH + H+ (R03012, EC 1.1.1.23). Catalysed by histidinol dehydrogenase: AzCIB_0656.
(10) L-Histidinal <=> L-Histidine. L-Histidinal + H2O + NAD+ <=> L-Histidine + NADH + H+ (R01163, EC 1.1.1.23). Catalysed by histidinol dehydrogenase: AzCIB_0656.

[Leucine degradation, leucine => acetoacetate + acetyl-CoA (module M00036, complete in this genome)]
(1) L-Leucine <=> 4-Methyl-2-oxopentanoate. L-Leucine + 2-Oxoglutarate <=> 4-Methyl-2-oxopentanoate + L-Glutamate (R01090, EC 2.6.1.42). Catalysed by branched-chain amino acid aminotransferase: AzCIB_0904.
(2) 4-Methyl-2-oxopentanoate + Enzyme N6-(lipoyl)lysine => [Dihydrolipoyllysine-residue (2-methylpropanoyl)transferase] S-(3-methylbutanoyl)dihydrolipoyllysine. 4-Methyl-2-oxopentanoate + Thiamin diphosphate <=> 3-Methyl-1-hydroxybutyl-ThPP + CO2 (R07601, EC 1.2.4.4). Catalysed by 2-oxoisovalerate dehydrogenase E1 component subunit alpha: AzCIB_1927; 2-oxoisovalerate dehydrogenase E1 component subunit beta: AzCIB_1928. Then: 3-Methyl-1-hydroxybutyl-ThPP + Enzyme N6-(lipoyl)lysine <=> [Dihydrolipoyllysine-residue (2-methylpropanoyl)transferase] S-(3-methylbutanoyl)dihydrolipoyllysine + Thiamin diphosphate (R07602, EC 1.2.4.4). Catalysed by 2-oxoisovalerate dehydrogenase E1 component subunit alpha: AzCIB_1927; 2-oxoisovalerate dehydrogenase E1 component subunit beta: AzCIB_1928.
(3) [Dihydrolipoyllysine-residue (2-methylpropanoyl)transferase] S-(3-methylbutanoyl)dihydrolipoyllysine <=> 3-Methylbutanoyl-CoA + Enzyme N6-(dihydrolipoyl)lysine. 3-Methylbutanoyl-CoA + Enzyme N6-(dihydrolipoyl)lysine <=> CoA + [Dihydrolipoyllysine-residue (2-methylpropanoyl)transferase] S-(3-methylbutanoyl)dihydrolipoyllysine (R04097, EC 2.3.1.168). Catalysed by 2-oxoisovalerate dehydrogenase E2 component (dihydrolipoyl transacylase): AzCIB_1929.
(4) Enzyme N6-(dihydrolipoyl)lysine <=> Enzyme N6-(lipoyl)lysine. Reaction R07618 (AzCIB_0982, AzCIB_1862, AzCIB_2286), as in step 6 of module M00009.
(5) From the product of step 3: 3-Methylbutanoyl-CoA <=> 3-Methylcrotonyl-CoA. 3-Methylbutanoyl-CoA + FAD <=> 3-Methylcrotonyl-CoA + FADH2 (R04095, EC 1.3.8.4, 1.3.8.7). Catalysed by acyl-CoA dehydrogenase: AzCIB_2469, AzCIB_2474, AzCIB_2507, AzCIB_2533, AzCIB_2540, AzCIB_4475, AzCIB_4616; isovaleryl-CoA dehydrogenase: AzCIB_3175.
(6) 3-Methylcrotonyl-CoA <=> 3-Methylglutaconyl-CoA. ATP + 3-Methylcrotonyl-CoA + HCO3- <=> ADP + Orthophosphate + 3-Methylglutaconyl-CoA (R04138, EC 6.4.1.4). Catalysed by 3-methylcrotonyl-CoA carboxylase alpha subunit: AzCIB_3173; 3-methylcrotonyl-CoA carboxylase beta subunit: AzCIB_3174.
(7) 3-Methylglutaconyl-CoA <=> (S)-3-Hydroxy-3-methylglutaryl-CoA. (S)-3-Hydroxy-3-methylglutaryl-CoA <=> 3-Methylglutaconyl-CoA + H2O (R02085, EC 4.2.1.18). Catalysed by methylglutaconyl-CoA hydratase: AzCIB_0431.
(8) (S)-3-Hydroxy-3-methylglutaryl-CoA <=> Acetoacetate. (S)-3-Hydroxy-3-methylglutaryl-CoA <=> Acetyl-CoA + Acetoacetate (R01360, EC 4.1.3.4). Catalysed by hydroxymethylglutaryl-CoA lyase: AzCIB_0432.

[Gluconeogenesis, oxaloacetate => fructose-6P (module M00003, complete in this genome)]
(1) Oxaloacetate <=> Phosphoenolpyruvate. GTP + Oxaloacetate <=> GDP + Phosphoenolpyruvate + CO2 (R00431, EC 4.1.1.32). Catalysed by phosphoenolpyruvate carboxykinase (GTP): AzCIB_0540. Alternatively: ITP + Oxaloacetate <=> IDP + Phosphoenolpyruvate + CO2 (R00726, EC 4.1.1.32). Catalysed by phosphoenolpyruvate carboxykinase (GTP): AzCIB_0540.
(2) Phosphoenolpyruvate <=> 2-Phospho-D-glycerate. Reaction R00658 (AzCIB_1974), as in step 9 of module M00001.
(3) 2-Phospho-D-glycerate <=> 3-Phospho-D-glycerate. Reaction R01518 (AzCIB_0878, AzCIB_4596, AzCIB_0886), as in step 8 of module M00001.
(4) 3-Phospho-D-glycerate <=> 3-Phospho-D-glyceroyl phosphate. Reaction R01512 (AzCIB_0850), as in step 7 of module M00001.
(5) 3-Phospho-D-glyceroyl phosphate <=> D-Glyceraldehyde 3-phosphate. Reaction R01061 (AzCIB_0851), as in step 6 of module M00001.
(6) D-Glyceraldehyde 3-phosphate <=> Glycerone phosphate. Reaction R01015 (AzCIB_2998), as in step 5 of module M00001.
(7) Glycerone phosphate + D-Glyceraldehyde 3-phosphate <=> D-Fructose 1,6-bisphosphate. Reaction R01068 (AzCIB_0845), as in step 4 of module M00001.
(8) D-Fructose 1,6-bisphosphate <=> D-Fructose 6-phosphate. D-Fructose 1,6-bisphosphate + H2O <=> D-Fructose 6-phosphate + Orthophosphate (R00762, EC 3.1.3.11). Catalysed by fructose-1,6-bisphosphatase I: AzCIB_0763.

[Ubiquinone biosynthesis, prokaryotes, chorismate (+ polyprenyl-PP) => ubiquinol (module M00117, complete in this genome)]
(1) Chorismate <=> 4-Hydroxybenzoate. 4-Hydroxybenzoate + Pyruvate <=> Chorismate (R01302, EC 4.1.3.40). Catalysed by chorismate lyase: AzCIB_4183; chorismate lyase / 3-hydroxybenzoate synthase: AzCIB_1917.
(2) 4-Hydroxybenzoate + all-trans-Polyprenyl diphosphate <=> 4-Hydroxy-3-polyprenylbenzoate. all-trans-Polyprenyl diphosphate + 4-Hydroxybenzoate <=> 4-Hydroxy-3-polyprenylbenzoate + Diphosphate (R05000, EC 2.5.1.39). Catalysed by 4-hydroxybenzoate polyprenyltransferase: AzCIB_4182.
(3) 4-Hydroxy-3-polyprenylbenzoate <=> 2-Polyprenylphenol. 2-Polyprenylphenol + CO2 <=> 4-Hydroxy-3-polyprenylbenzoate (R04985, EC 4.1.1.98). Catalysed by 4-hydroxy-3-polyprenylbenzoate decarboxylase: AzCIB_4179; flavin prenyltransferase: AzCIB_2692, AzCIB_4578.
(4) 2-Polyprenylphenol <=> 2-Polyprenyl-6-hydroxyphenol. 2-Polyprenylphenol + NADPH + H+ + Oxygen <=> 2-Polyprenyl-6-hydroxyphenol + NADP+ + H2O (R08768, EC 1.14.13.240). Catalysed by 2-polyprenylphenol 6-hydroxylase: AzCIB_0562.
(5) 2-Polyprenyl-6-hydroxyphenol <=> 2-Polyprenyl-6-methoxyphenol. 2-Polyprenyl-6-hydroxyphenol + S-Adenosyl-L-methionine <=> 2-Polyprenyl-6-methoxyphenol + S-Adenosyl-L-homocysteine (R08769, EC 2.1.1.222). Catalysed by 2-polyprenyl-6-hydroxyphenyl methylase / 3-demethylubiquinone-9 3-methyltransferase: AzCIB_3624.
(6) 2-Polyprenyl-6-methoxyphenol <=> 2-Methoxy-6-all-trans-polyprenyl-1,4-benzoquinol. 2-Polyprenyl-6-methoxyphenol + Oxygen <=> 2-Methoxy-6-all-trans-polyprenyl-1,4-benzoquinol + H2O (R12658, EC 1.14.13.-). Catalysed by 2-octaprenyl-6-methoxyphenol hydroxylase: AzCIB_0801.
(7) 2-Methoxy-6-all-trans-polyprenyl-1,4-benzoquinol <=> 5-Methoxy-2-methyl-3-(all-trans-polyprenyl)benzene-1,4-diol. S-Adenosyl-L-methionine + 2-Methoxy-6-all-trans-polyprenyl-1,4-benzoquinol <=> S-Adenosyl-L-homocysteine + 5-Methoxy-2-methyl-3-(all-trans-polyprenyl)benzene-1,4-diol (R09737, EC 2.1.1.201). Catalysed by demethylmenaquinone methyltransferase / 2-methoxy-6-polyprenyl-1,4-benzoquinol methylase: AzCIB_0092.
(8) 5-Methoxy-2-methyl-3-(all-trans-polyprenyl)benzene-1,4-diol <=> 3-Demethylubiquinol. 5-Methoxy-2-methyl-3-(all-trans-polyprenyl)benzene-1,4-diol + Reduced acceptor + Oxygen <=> 3-Demethylubiquinol + Acceptor + H2O (R12067, EC 1.14.99.60). Catalysed by 3-demethoxyubiquinol 3-hydroxylase: AzCIB_0929.
(9) 3-Demethylubiquinol <=> Ubiquinol. S-Adenosyl-L-methionine + 3-Demethylubiquinol <=> S-Adenosyl-L-homocysteine + Ubiquinol (R12657, EC 2.1.1.64). Catalysed by 2-polyprenyl-6-hydroxyphenyl methylase / 3-demethylubiquinone-9 3-methyltransferase: AzCIB_3624.

[Ubiquinone biosynthesis, O2-independent, prokaryotes, chorismate (+ polyprenyl-PP) => ubiquinol (module M00989, complete in this genome)]
(1) Chorismate <=> 4-Hydroxybenzoate. Reaction R01302 (AzCIB_4183, AzCIB_1917), as in step 1 of module M00117.
(2) 4-Hydroxybenzoate + all-trans-Polyprenyl diphosphate <=> 4-Hydroxy-3-polyprenylbenzoate. Reaction R05000 (AzCIB_4182), as in step 2 of module M00117.
(3) 4-Hydroxy-3-polyprenylbenzoate <=> 2-Polyprenylphenol. Reaction R04985 (AzCIB_4179, AzCIB_2692, AzCIB_4578), as in step 3 of module M00117.
(4) 2-Polyprenylphenol <=> 2-Polyprenyl-6-hydroxyphenol. 2-Polyprenylphenol + Prephenate + Acceptor <=> 2-Polyprenyl-6-hydroxyphenol + Phenylpyruvate + CO2 + Reduced acceptor (R13439, EC 1.97.1.15). Catalysed by 2-(all-trans-polyprenyl)phenol 6-hydroxylase (prephenate) UbiU: AzCIB_0396; 2-(all-trans-polyprenyl)phenol 6-hydroxylase (prephenate) UbiV: AzCIB_0395.
(5) 2-Polyprenyl-6-hydroxyphenol <=> 2-Polyprenyl-6-methoxyphenol. Reaction R08769 (AzCIB_3624), as in step 5 of module M00117.
(6) 2-Polyprenyl-6-methoxyphenol <=> 2-Methoxy-6-all-trans-polyprenyl-1,4-benzoquinol. 2-Polyprenyl-6-methoxyphenol + Prephenate + Acceptor <=> 2-Methoxy-6-all-trans-polyprenyl-1,4-benzoquinol + Phenylpyruvate + CO2 + Reduced acceptor (R13440, EC 1.97.1.15). Catalysed by 2-(all-trans-polyprenyl)phenol 6-hydroxylase (prephenate) UbiU: AzCIB_0396; 2-(all-trans-polyprenyl)phenol 6-hydroxylase (prephenate) UbiV: AzCIB_0395.
(7) 2-Methoxy-6-all-trans-polyprenyl-1,4-benzoquinol <=> 5-Methoxy-2-methyl-3-(all-trans-polyprenyl)benzene-1,4-diol. Reaction R09737 (AzCIB_0092), as in step 7 of module M00117.
(8) 5-Methoxy-2-methyl-3-(all-trans-polyprenyl)benzene-1,4-diol <=> 3-Demethylubiquinol. 5-Methoxy-2-methyl-3-(all-trans-polyprenyl)benzene-1,4-diol + Prephenate + Acceptor <=> 3-Demethylubiquinol + Phenylpyruvate + CO2 + Reduced acceptor (R13441, EC 1.97.1.15). Catalysed by 2-(all-trans-polyprenyl)phenol 6-hydroxylase (prephenate) UbiU: AzCIB_0396; 2-(all-trans-polyprenyl)phenol 6-hydroxylase (prephenate) UbiV: AzCIB_0395.
(9) 3-Demethylubiquinol <=> Ubiquinol. Reaction R12657 (AzCIB_3624), as in step 9 of module M00117.

[PreQ1 biosynthesis, GTP => 7-Aminomethyl-7-deazaguanine (module M00988, complete in this genome)]
(1) GTP <=> Formamidopyrimidine nucleoside triphosphate. Reaction R00428 (AzCIB_1557, AzCIB_2530, AzCIB_3316), as in step 1 of module M00126.
(2) Formamidopyrimidine nucleoside triphosphate <=> 2,5-Diaminopyrimidine nucleoside triphosphate. Reaction R05046 (AzCIB_1557, AzCIB_2530, AzCIB_3316), as in step 2 of module M00126.
(3) 2,5-Diaminopyrimidine nucleoside triphosphate <=> 2,5-Diamino-6-(5'-triphosphoryl-3',4'-trihydroxy-2'-oxopentyl)-amino-4-oxopyrimidine. Reaction R05048 (AzCIB_1557, AzCIB_2530, AzCIB_3316), as in step 3 of module M00126.
(4) 2,5-Diamino-6-(5'-triphosphoryl-3',4'-trihydroxy-2'-oxopentyl)-amino-4-oxopyrimidine <=> 7,8-Dihydroneopterin 3'-triphosphate. Reaction R04639 (AzCIB_1557, AzCIB_2530, AzCIB_3316), as in step 4 of module M00126.
